Generated from BioCyc Pathway/Genome Database (SystemsBioinformatics/pub-data): long-chain fatty acid activation
Organism: Pseudomonas putida KT2440
3 reactions and 8 genes.
The model file names no subsystems; reactions are grouped by the subsystem or pathway that their identifiers have in BiGG, VMH, KEGG or MetaCyc, so a group may be only a fragment of its pathway.

reaction | equation | compartment | EC | gene rule | PMID
RXN-7904-CPD-13792/ATP/CO-A//CPD-17365/AMP/PPI.38. | (7Z,10Z,13Z,16Z,19Z)-docosa-7,10,13,16,19-pentenoate + ATP + CoA → (4Z,7Z,10Z,13Z,16Z)-docosapentaenoyl-CoA + AMP + diphosphate | CCO-CYTOSOL | 6.2.1.3 | (PP_2213) or (PP_2709) or (PP_3724) or (PP_4063) or (PP_2038) or (PP_4549) or (PP_4550) or (PP_3458) | -
RXN-7904-ARACHIDIC_ACID/ATP/CO-A//CPD-9965/AMP/PPI.42. | arachidate + ATP + CoA → icosanoyl-CoA + AMP + diphosphate | CCO-CYTOSOL | 6.2.1.3 | (PP_2213) or (PP_2709) or (PP_3724) or (PP_4063) or (PP_2038) or (PP_4549) or (PP_4550) or (PP_3458) | -
RXN-7904-CPD-7836/ATP/CO-A//TETRADECANOYL-COA/AMP/PPI.45. | myristate + ATP + CoA → myristoyl-CoA + AMP + diphosphate | CCO-CYTOSOL | 6.2.1.3 | (PP_2213) or (PP_2709) or (PP_3724) or (PP_4063) or (PP_2038) or (PP_4549) or (PP_4550) or (PP_3458) | -